NT5008 (franciscozorrilla/melanie_screen_GEMs), a genome-scale metabolic model of an organism or community that the file does not name: subsystems with one or two reactions
The model file names no subsystems; reactions are grouped by the subsystem or pathway that their identifiers have in BiGG, VMH, KEGG or MetaCyc, so a group may be only a fragment of its pathway.

PHAs Metabolism
1. 3 Hydroxyacyl ACPCoA Transacylase (3HAACOAT80)
   (R)-3-Hydroxyoctanoyl-[acyl-carrier protein] + Coenzyme A <-> Acyl carrier protein + (R)-Hydroxyoctanoyl-CoA  (cytosol)
2. 3R  3 Hydroxyacyl CoANADP oxidoreductase (RHACOAR80), EC 1.1.1.36
   3-Oxooctanoyl-CoA + H+ + Nicotinamide adenine dinucleotide phosphate - reduced <-> Nicotinamide adenine dinucleotide phosphate + (R)-Hydroxyoctanoyl-CoA  (cytosol)

Pyruvate Met
1. Acylphosphatase (2) (ACYP_2), EC 3.6.1.7
   Acetyl phosphate + H2O -> Acetate + H+ + Phosphate  (cytosol)
   Genes: NZ_AAXG02000008_1_29

IMP Biosynthesis
1. Phosphoribosylaminoimidazole carboxylase (AIRCr), EC 4.1.1.21
   5-amino-1-(5-phospho-D-ribosyl)imidazole + CO2 <-> 5-amino-1-(5-phospho-D-ribosyl)imidazole-4-carboxylate + H+  (cytosol)
   Genes: NZ_AAXG02000045_1_9

Glycerolipid metabolism
1. Alcohol dehydrogenase  glycerol  NADP (ALCD19y), EC 1.1.1.72
   D-Glyceraldehyde + H+ + Nicotinamide adenine dinucleotide phosphate - reduced -> Glycerol + Nicotinamide adenine dinucleotide phosphate  (cytosol)
   Genes: NZ_AAXG02000006_1_16 or NZ_AAXG02000011_1_91
2. D-Glyceraldehyde dehydrogenase (GLYALDDr), EC 1.2.1.3
   D-Glyceraldehyde + H2O + Nicotinamide adenine dinucleotide -> (R)-Glycerate + 2 H+ + Nicotinamide adenine dinucleotide - reduced  (cytosol)
   Genes: NZ_AAXG02000005_1_35

1 2 Propanediol Catabolism
1. Alcohol dehydrogenase Propanal (ALCD3ir), EC 1.1.1.202
   H+ + Nicotinamide adenine dinucleotide - reduced + Propanal <-> Nicotinamide adenine dinucleotide + 1-Propanol  (cytosol)
   Genes: NZ_AAXG02000001_1_68

Tryptophan metabolism
1. Aldehyde dehydrogenase (indole-3-acetaldehyde, NAD) (ALDD20x), EC 1.2.1.3
   H2O + Nicotinamide adenine dinucleotide + Indole 3 acetaldehyde -> 2 H+ + Nicotinamide adenine dinucleotide - reduced + Indole 3 acetate  (cytosol)
   Genes: NZ_AAXG02000005_1_35
2. Tryptophan transaminase (TRPTA), EC 2.6.1.27
   2-Oxoglutarate + L-Tryptophan <-> L-Glutamate + Indolepyruvate  (cytosol)
   Genes: NZ_AAXG02000005_1_85 or NZ_AAXG02000016_1_32 or NZ_AAXG02000032_1_278

beta-Alanine metabolism
1. B alanine pyruvate aminotransferase (APATr), EC 2.6.1.18
   Beta-Alanine + Pyruvate <-> L-Alanine + Malonate semialdehyde  (cytosol)

Glycine, serine and threonine metabolism
1. Betaine-aldehyde dehydrogenase (BETALDHx), EC 1.2.1.8
   Betaine aldehyde + H2O + Nicotinamide adenine dinucleotide -> Glycine betaine + 2 H+ + Nicotinamide adenine dinucleotide - reduced  (cytosol)

Starch and sucrose metabolism
1. Beta-glucosidase (BGLA), EC 3.2.1.74
   H2O + Cellobiose -> 2 D-Glucose  (cytosol)
   Genes: NZ_AAXG02000006_1_61 or NZ_AAXG02000010_1_189
2. Alpha glucosidase (MALT), EC 3.2.1.20
   H2O + Maltose -> 2 D-Glucose  (cytosol)
   Genes: NZ_AAXG02000016_1_122

Cellulose Metabolism
1. Celluase (CELASE2)
   2 H2O + Cellulose (n=6 repeating units) -> 3 Cellobiose  (cytosol)

Other Amino Acid Metabolism
1. Choline dehydrogenase (CHOLD), EC 1.1.1.1
   Choline + Nicotinamide adenine dinucleotide -> Betaine aldehyde + H+ + Nicotinamide adenine dinucleotide - reduced  (cytosol)
   Genes: NZ_AAXG02000028_1_197
2. NH4OH dissociation (NH4OHDs)
   H+ + Ammonium hydroxide <-> H2O + Ammonium  (cytosol)

Alternate Carbon and Nitrogen source, Amines and Polyamines Metabolism
1. CHOLINE-SULFATASE-RXN (CHOLSH), EC 3.1.6.6
   H2O + Choline sulfate -> Choline + H+ + Sulfate  (cytosol)
   Genes: NZ_AAXG02000058_1_7

Folate biosynthesis
1. Dihydroneopterin aldolase (DHNPA_1)
   Dihydroneopterin -> Glycolaldehyde + 2 Amino 4 hydroxy 6 hydroxymethyl 7 8 dihydropteridine  (cytosol)
2. Dihydropteroate synthase (DHPS)
   4-Aminobenzoate + 2 Amino 4 hydroxy 6 hydroxymethyl 7 8 dihydropteridine -> Dihydropteroate + H2O  (cytosol)

Polyprenyl Metabolism
1. Decaprenyl synthase (DPPS), EC 2.5.1.91
   Farnesyl diphosphate + 7 Isopentenyl diphosphate -> 7 Diphosphate + All trans Decaprenyl diphosphate  (cytosol)
   Genes: NZ_AAXG02000042_1_57
2. Undecaprenyl-diphosphate synthase (UDPDPS)
   Isopentenyl diphosphate + All trans Decaprenyl diphosphate -> Diphosphate + Undecaprenyl diphosphate  (cytosol)
   Genes: NZ_AAXG02000042_1_57

Fatty Acid Degradation
1. Fatty acid  CoA ligase  tetradecanoate (FACOAL140)
   ATP + Coenzyme A + Tetradecanoate (n-C14:0) -> AMP + Diphosphate + Tetradecanoyl-CoA (n-C14:0CoA)  (cytosol)
   Genes: NZ_AAXG02000055_1_30

Methane metabolism
1. Formate dehydrogenase (FDH), EC 1.2.1.2
   Formate + Nicotinamide adenine dinucleotide -> CO2 + Nicotinamide adenine dinucleotide - reduced  (cytosol)
   Genes: NZ_AAXG02000010_1_173

Membrane bioenergetics
1. FMN reductase  NADPH dependent (FMNRy)
   FMN + H+ + Nicotinamide adenine dinucleotide phosphate - reduced -> Nicotinamide adenine dinucleotide phosphate + Flavin mononucleotide reduced  (cytosol)

Galactose metabolism
1. Galactose 1 phosphate uridylyltransferase (GALT), EC 2.7.7.64
   Alpha-D-Galactose 1-phosphate + H+ + UTP <-> Diphosphate + UDPgalactose  (cytosol)
   Genes: NZ_AAXG02000053_1_54

Glucan Metabolism
1. Glucan hydrolysis by beta-1,4- and beta-1,3 glucosidase (GLS)
   3 H2O + Beta-1,3/1,4-glucan (Barley, n=4, Glc beta1->3,4 Glc) -> 4 D-Glucose  (cytosol)
   Genes: NZ_AAXG02000006_1_61 or NZ_AAXG02000010_1_189 or NZ_AAXG02000032_1_175
2. Glucan hydrolysis by beta-1,4- and beta-1,3 glucosidase (GLS2)
   5 H2O + Beta-1,3/1,4-glucan (Barley, n=6, Glc beta1->3,4 Glc) -> 6 D-Glucose  (cytosol)
   Genes: NZ_AAXG02000006_1_61 or NZ_AAXG02000010_1_189 or NZ_AAXG02000032_1_175

Glyoxylate Metabolism
1. Glyoxalate carboligase (GLXCL), EC 4.1.1.47
   2 Glyoxylate + H+ -> 2-Hydroxy-3-oxopropanoate + CO2  (cytosol)
   Genes: NZ_AAXG02000001_1_111
2. Glycerate kinase (GLYCK), EC 2.7.1.31
   ATP + (R)-Glycerate -> 3-Phospho-D-glycerate + ADP + H+  (cytosol)
   Genes: NZ_AAXG02000047_1_68

Glyoxylate and dicarboxylate metabolism
1. Glycolate oxidase (GLYCTO1), EC 1.1.3.15
   Glycolate + O2 -> Glyoxylate + Hydrogen peroxide  (cytosol)

Hydrogen production
1. Bidirectional [NiFe] Hydrogenase (H2ASE_syn), EC 1.12.1.5
   H2 + Nicotinamide adenine dinucleotide phosphate -> H+ + Nicotinamide adenine dinucleotide phosphate - reduced  (cytosol)
   Genes: NZ_AAXG02000019_1_15

Nitrite metabolism
1. Hydroxylamine reductase (HAMR), EC 1.7.99.1
   2 H+ + Nicotinamide adenine dinucleotide - reduced + Hydroxylamine -> H2O + Nicotinamide adenine dinucleotide + Ammonium  (cytosol)
   Genes: NZ_AAXG02000047_1_84
2. NTRARz
   Nitrate + Reduced thioredoxin -> H2O + Nitrite + Oxidized thioredoxin  (cytosol)
   Genes: NZ_AAXG02000009_1_12

Lipids
1. B-ketoacyl synthetase (n-C14:0) (KAS2), EC 2.3.1.41
   Acetyl-CoA + 17 H+ + 6 Malonyl-CoA + 12 Nicotinamide adenine dinucleotide phosphate - reduced -> 6 CO2 + 7 Coenzyme A + 5 H2O + 12 Nicotinamide adenine dinucleotide phosphate + Tetradecanoate (n-C14:0)  (cytosol)
   Genes: (NZ_AAXG02000047_1_105 and NZ_AAXG02000047_1_106 and NZ_AAXG02000047_1_107 and NZ_AAXG02000047_1_108) or (NZ_AAXG02000047_1_106 and NZ_AAXG02000047_1_107 and NZ_AAXG02000047_1_108 and NZ_AAXG02000047_1_110)

Fatty acid elongation
1. B-ketoacyl synthetase (palmitate, n-C16:0) (KAS8), EC 2.3.1.85
   Acetyl-CoA + 20 H+ + 7 Malonyl-CoA + 14 Nicotinamide adenine dinucleotide phosphate - reduced -> 7 CO2 + 8 Coenzyme A + 6 H2O + Hexadecanoate (n-C16:0) + 14 Nicotinamide adenine dinucleotide phosphate  (cytosol)
   Genes: (NZ_AAXG02000047_1_106 and NZ_AAXG02000047_1_107 and NZ_AAXG02000047_1_108) or (NZ_AAXG02000047_1_105 and NZ_AAXG02000047_1_106 and NZ_AAXG02000047_1_107 and NZ_AAXG02000047_1_108)

Laminarine Metabolism
1. Laminaribiase (LMN2)
   H2O + Laminaribiose -> 2 D-Glucose  (cytosol)
   Genes: NZ_AAXG02000006_1_61 or NZ_AAXG02000010_1_189
2. Laminarinase (extracellular) (LMNe)
   14 H2O + Laminarin (n=30 repeat units, beta -1,3 glc) -> 15 Laminaribiose  (extracellular space)
   Genes: NZ_AAXG02000032_1_175

Photosynthesis
1. Mehler reaction (MEHLER), EC 1.6.3.2
   H+ + Nicotinamide adenine dinucleotide phosphate - reduced + 0.5 O2 -> H2O + Nicotinamide adenine dinucleotide phosphate  (cytosol)
   Genes: NZ_AAXG02000047_1_51 or NZ_AAXG02000056_1_3

Nicotinate and nicotinamide metabolism
1. NAPRTase (NAPRT), EC 2.4.2.11
   H+ + Nicotinate + 5-Phospho-alpha-D-ribose 1-diphosphate -> Nicotinate D-ribonucleotide + Diphosphate  (cytosol)
   Genes: NZ_AAXG02000015_1_7

Biomass and maintenance functions
1. Nucleoside-triphosphatase (ATP) (NTP1), EC 3.6.4.9
   ATP + H2O -> ADP + H+ + Phosphate  (cytosol)
   Genes: NZ_AAXG02000010_1_194 or NZ_AAXG02000012_1_85 or NZ_AAXG02000029_1_14
2. ATP maintenance requirement (ATPM), EC 3.6.1.15, 3.6.1.3, 3.6.1.5
   ATP + H2O -> ADP + H+ + Phosphate  (cytosol)
   Genes: none (spontaneous)

Nitrate Reduction Pathway
1. Nitrite Reductase (hydroxylamine forming) (NTRIR5)
   5 H+ + Nitrite + 2 Ferredoxin (reduced form 4:2) -> H2O + 2 Ferredoxin (oxidized form 4:2) + Hydroxylamine  (cytosol)

ORN transport
1. Ornithine transport via ABC system (ORNabc), EC 3.6.3.21
   ATP [cytosol] + H2O [cytosol] + Ornithine [extracellular space] -> ADP [cytosol] + H+ [cytosol] + Ornithine [cytosol] + Phosphate [cytosol]
   Genes: NZ_AAXG02000010_1_1 or NZ_AAXG02000041_1_8

TCA cycle
1. Pyruvate carboxylase (PC), EC 6.4.1.1
   ATP + Bicarbonate + Pyruvate -> ADP + H+ + Oxaloacetate + Phosphate  (cytosol)
   Genes: NZ_AAXG02000005_1_42 or NZ_AAXG02000047_1_113

Respiration
1. Polyphosphate kinase (PPK2r)
   ATP + Diphosphate -> ADP + Inorganic triphosphate  (cytosol)
   Genes: NZ_AAXG02000028_1_80

Vitamin B6 metabolism
1. Pyridoxine oxidase (PYDXNO), EC 1.4.3.5
   O2 + Pyridoxine -> Hydrogen peroxide + Pyridoxal  (cytosol)
   Genes: NZ_AAXG02000045_1_47

Raffinose Metabolism
1. Raffinose hydrolyzing enzyme (RAFH), EC 3.2.1.26
   H2O + Raffinose -> D-Fructose + Melibiose  (cytosol)
   Genes: NZ_AAXG02000007_1_160

Fructose and mannose metabolism
1. D sorbitol dehydrogenase  D fructose producing (SBTD_D2), EC 1.1.1.15
   Nicotinamide adenine dinucleotide + D-Sorbitol -> D-Fructose + H+ + Nicotinamide adenine dinucleotide - reduced  (cytosol)

Secondary transporters
1. D sorbitol transport in via proton symport (SBTt2)
   H+ [extracellular space] + D-Sorbitol [extracellular space] -> H+ [cytosol] + D-Sorbitol [cytosol]
   Genes: NZ_AAXG02000053_1_73

Cofactor Metabolism
1. SHCHF2
   Fe2+ + Sirohydrochlorin 2 -> 2 H+ + Siroheme  (cytosol)
   Genes: NZ_AAXG02000007_1_145

SUCC transport
1. Succinate transport via ABC system (SUCCabc)
   ATP [cytosol] + H2O [cytosol] + Succinate [extracellular space] -> ADP [cytosol] + H+ [cytosol] + Phosphate [cytosol] + Succinate [cytosol]
   Genes: NZ_AAXG02000034_1_60

Sulfur metabolism
1. Sulfite reductase (ferredoxin dependent) (SULR3)
   8 H+ + Sulfite + 3 Ferredoxin (reduced form 4:2) -> 3 H2O + Hydrogen sulfide + 3 Ferredoxin (oxidized form 4:2)  (cytosol)
   Genes: NZ_AAXG02000019_1_63
2. Sulfite reductase (NADPH2) (SULRi), EC 1.8.1.2
   5 H+ + 3 Nicotinamide adenine dinucleotide phosphate - reduced + Sulfite -> 3 H2O + Hydrogen sulfide + 3 Nicotinamide adenine dinucleotide phosphate  (cytosol)
   Genes: NZ_AAXG02000019_1_63

Cofactor and Prosthetic Group Metabolism
1. Hydrogen peroxide reductase (thioredoxin) (THIORDXi), EC 1.11.1.16
   Hydrogen peroxide + Reduced thioredoxin -> 2 H2O + Oxidized thioredoxin  (cytosol)
   Genes: NZ_AAXG02000009_1_12 or NZ_AAXG02000064_1_3 or (NZ_AAXG02000055_1_35 and NZ_AAXG02000064_1_3)

Aminosugar metabolism
1. UDP-N-acetyl-D-glucosamine 2-epimerase (Hydrolysis) (UAG2EMA), EC 5.1.3.7
   H2O + UDP-N-acetyl-D-glucosamine -> N-Acetyl-D-mannosamine + H+ + UDP  (cytosol)
   Genes: NZ_AAXG02000042_1_34

Phenylalanine, tyrosine and tryptophan biosynthesis
1. Anthranilate synthase 2 (ANS2), EC 4.1.3.27
   Chorismate + Ammonium -> Anthranilate + H+ + H2O + Pyruvate  (cytosol)